One subsystem of Path2Models BMID000000140266, a genome-scale metabolic model of Caldicellulosiruptor saccharolyticus (strain ATCC 43494 / DSM 8903): 20 reactions and 29 genes.
The model assigns no subsystems; reactions are grouped by the KEGG pathway of their KEGG reaction, so a group may be only a fragment of its pathway. Arrows are two-way because the pipeline did not curate directions.

1. alpha-D-Glucose 6-phosphate ketol-isomerase, EC 5.3.1.9
   beta-D-fructofuranose 6-phosphate(2-) <-> alpha-D-glucose 6-phosphate(2-)  (intracellular)
   Genes: Csac_1187

2. ATP:alpha-D-glucose 6-phosphotransferase, EC 2.7.1.1, 2.7.1.2
   H(+) + alpha-D-glucose 6-phosphate(2-) + ADP <-> ATP + alpha-D-glucose  (intracellular)
   Genes: Csac_0778

3. D-Glucoside glucohydrolase, EC 3.2.1.21
   H2O + D-glucoside <-> a primary alcohol + alpha-D-glucose  (intracellular)
   Genes: Csac_0586 or Csac_1089 or Csac_1102

4. 1,4-alpha-D-Glucan glucohydrolase, EC 3.2.1.10, 3.2.1.3
   starch + H2O <-> starch + alpha-D-glucose  (intracellular)
   Genes: Csac_2428

5. 1,4-alpha-D-Glucan:1,4-alpha-D-glucan 6-alpha-D-(1,4-alpha-D-glucano)-transferase, EC 2.4.1.18
   linear maltodextrin <-> starch  (intracellular)
   Genes: Csac_0784

6. 1,4-alpha-D-Glucan:orthophosphate alpha-D-glucosyltransferase, EC 2.4.1.1
   linear maltodextrin + alpha-D-glucose 1-phosphate(2-) <-> starch + phosphate  (intracellular)
   Genes: Csac_0429 or Csac_0780

7. Isomaltose 6-alpha-D-glucanohydrolase, EC 3.2.1.10, 3.2.1.21
   H2O + isomaltose <-> D-glucopyranose + alpha-D-glucose  (intracellular)
   Genes: Csac_2428

8. alpha-D-Glucose 6-phosphate phosphohydrolase, EC 3.1.3.9
   H2O + alpha-D-glucose 6-phosphate(2-) <-> phosphate + alpha-D-glucose  (intracellular)
   Genes: Csac_0778

9. alpha-D-Glucose 1-phosphate 1,6-phosphomutase, EC 5.4.2.10, 5.4.2.2, 5.4.2.5, 5.4.2.6, 5.4.2.8
   alpha-D-glucose 6-phosphate(2-) <-> alpha-D-glucose 1-phosphate(2-)  (intracellular)
   Genes: MetaCyc_GJ17_2351_MONOMER

10. UTP:alpha-D-glucose-1-phosphate uridylyltransferase, EC 2.7.7.9
   H(+) + diphosphate(3-) + UDP-D-glucose(2-) <-> H(+) + UTP (3-) + alpha-D-glucose 1-phosphate(2-)  (intracellular)
   Genes: Csac_1600 or MetaCyc_GJ17_1638_MONOMER

11. ATP:alpha-D-glucose-1-phosphate adenylyltransferase, EC 2.7.7.27
   H(+) + ATP + alpha-D-glucose 1-phosphate(2-) <-> diphosphate(3-) + ADP-D-glucose  (intracellular)
   Genes: Csac_0782 or Csac_0783 or MetaCyc_GJ17_804_MONOMER or MetaCyc_GJ17_803_MONOMER

12. ADP-glucose:1,4-alpha-D-glucan 4-alpha-D-glucosyltransferase, EC 2.4.1.21
   linear maltodextrin + ADP <-> ADP-D-glucose + linear maltodextrin  (intracellular)
   Genes: Csac_0781

13. ATP:D-fructose 6-phosphotransferase, EC 2.7.1.1, 2.7.1.4
   H(+) + ADP + beta-D-fructofuranose 6-phosphate(2-) <-> beta-D-fructofuranose + ATP  (intracellular)
   Genes: Csac_1312 or MetaCyc_GJ17_1345_MONOMER

14. beta-D-Glucose 1-phosphate 1,6-phosphomutase, EC 5.4.2.6
   beta-D-glucose 1-phosphate(2-) <-> beta-D-glucose 6-phosphate(2-)  (intracellular)
   Genes: Csac_0438 or MetaCyc_GJ17_448_MONOMER

15. UDP-glucose:NAD+ 6-oxidoreductase, EC 1.1.1.22
   H2O + UDP-D-glucose(2-) + 2 NAD(+) <-> 3 H(+) + 2 NADH(2-) + UDP-alpha-D-glucuronate(3-)  (intracellular)
   Genes: MetaCyc_GJ17_1842_MONOMER

16. 1,4-beta-D-Glucan glucohydrolase, EC 3.2.1.21
   H2O + Cellulose <-> beta-D-glucose + Cellulose  (intracellular)
   Genes: Csac_0586 or Csac_1089 or Csac_1102

17. cellobiose glucohydrolase, EC 3.2.1.21
   H2O + cellobiose <-> 2 beta-D-glucose  (intracellular)
   Genes: Csac_0586 or Csac_1089 or Csac_1102

18. 1,4-(1,3;1,4)-beta-D-Glucan 4-glucanohydrolase, EC 3.2.1.4, 3.2.1.91
   H2O + Cellulose <-> cellobiose + Cellulose  (intracellular)
   Genes: Csac_0678 or Csac_1079 or Csac_1078 or Csac_2410

19. D-xylose xylohydrolase, EC 3.2.1.37
   H2O + 1,4-beta-D-Xylan <-> D-xylose + 1,4-beta-D-Xylan  (intracellular)
   Genes: Csac_2404 or Csac_2409

20. Poly(1,4-alpha-D-galacturonate) galacturonohydrolase, EC 3.2.1.15, 3.2.1.67
   H2O + Pectate <-> alpha-D-galacturonate + Pectate  (intracellular)
   Genes: Csac_0361

Subsystem: Starch and sucrose metabolism